One subsystem of combined_model (LewisLabUCSD/celegans_reconciliation), a genome-scale metabolic model of an organism or community that the file does not name: 8 reactions and 4 genes.

1. RXN_7587_c
   H+ + H2O + 4-Imidazolone-5-propanoate -> formyl-isoglutamine  (cytosol)
   Note: Spontaneous reaction

2. RXN_7592_c
   H2O + formyl-isoglutamine -> Formate + L-isoglutamine  (cytosol)
   Note: Spontaneous reaction

3. Imidazolonepropionase, EC 3.5.2.7
   H+ + H2O + 4-Imidazolone-5-propanoate <-> N-Formimidoyl-L-glutamate  (cytosol)
   Genes: T12A2.1
   Note: proteins: T12A2.1

4. Urocanate hydratase, EC 4.2.1.49
   H+ + 4-Imidazolone-5-propanoate <-> H2O + Urocanate  (cytosol)
   Genes: Y51H4A.7
   Note: proteins: Y51H4A.7

5. L-histidine carboxy-lyase, EC 4.1.1.28
   H+ + L-Histidine -> CO2 + Histamine  (cytosol)
   Genes: C05D2.3
   Evidence: PMID 14551910, 11099034
   Note: proteins: C05D2.3

6. RXN_7593_c
   2 H+ + H2O + O2 + 4-Imidazolone-5-propanoate -> Formate + ammonia + 4-oxoglutaramate  (cytosol)
   Note: Spontaneous reaction

7. RXN_7594_c
   H2O + 4-oxoglutaramate <-> H+ + 2-Oxoglutarate + ammonia  (cytosol)
   Note: Spontaneous reaction

8. Histidine ammonia-lyase, EC 4.3.1.3
   L-Histidine -> H+ + Urocanate + ammonia  (cytosol)
   Genes: F47B10.2
   Note: proteins: F47B10.2

Subsystem: histidine metabolism